997890.6 (emmamglass/ProbioticsAndWomensHealth): Primary bile acid biosynthesis
Organism: Bacteroides uniformis CL03T12C37
4 reactions and 2 genes.
The model file names no subsystems; reactions are grouped by the subsystem or pathway that their identifiers have in BiGG, VMH, KEGG or MetaCyc, so a group may be only a fragment of its pathway.
Identifiers like mmed:Mame_02196 are KEGG genes, often of other species, which seem to stand in for this genome's matching genes.

reaction | equation | compartment | EC | gene rule | PMID
Glycochenodeoxycholate amidohydrolase | Glycochenodeoxycholate + H2O <=> Chenodiol + Glycine | cytosol | 3.5.1.24 | mmed:Mame_02196 or bun:Bun01g_25460 | -
Glycocholate amidohydrolase | Glycocholate + H2O <=> Cholate + Glycine | cytosol | 3.5.1.24 | mmed:Mame_02196 or bun:Bun01g_25460 | -
Taurocholate amidohydrolase | Taurocholate + H2O <=> Taurine + Cholate | cytosol | 3.5.1.24 | mmed:Mame_02196 or bun:Bun01g_25460 | -
chenodeoxycholoyltaurine amidohydrolase | Taurochenodeoxycholate + H2O <=> Taurine + Chenodiol | cytosol | 3.5.1.24, 3.5.1.74 | mmed:Mame_02196 or bun:Bun01g_25460 | -

Genes: mmed:Mame_02196, bun:Bun01g_25460